Arginine and proline metabolism in Polynucleobacter necessarius STIR1
Subsystem of KBase model GCF_000019745.1, a genome-scale metabolic model of Polynucleobacter necessarius STIR1. It holds 13 reactions and 10 genes.
The model file names no subsystems; reactions are grouped by the subsystem or pathway that their identifiers have in BiGG, VMH, KEGG or MetaCyc, so a group may be only a fragment of its pathway.

1. N2-Acetyl-L-ornithine:2-oxoglutarate aminotransferase (rxn01637_c0), EC 2.6.1.11
   2-Oxoglutarate + N-Acetylornithine ⇌ L-Glutamate + 2-Acetamido-5-oxopentanoate  (cytosol)
   Genes: PNEC_RS06730
   KEGG R02283

2. ATP:L-glutamate 5-phosphotransferase (rxn00179_c0), EC 2.7.2.11
   ATP + L-Glutamate ⇌ ADP + L-Glutamyl 5-phosphate  (cytosol)
   Genes: PNEC_RS01100
   KEGG R00239

3. L-glutamate-5-semialdehyde:NADP+ 5-oxidoreductase (phosphorylating) (rxn02373_c0), EC 1.2.1.41
   NADPH + H+ + L-Glutamyl 5-phosphate → NADP + Phosphate + L-Glutamate5-semialdehyde  (cytosol)
   Genes: PNEC_RS01300
   KEGG R03313

4. L-glutamate 5-semialdehyde dehydratase (spontaneous) (rxn02374_c0)
   L-Glutamate5-semialdehyde → H2O + H+ + 1-Pyrroline-5-carboxylate  (cytosol)
   KEGG R03314

5. L-Proline:NADP+ 5-oxidoreductase (rxn00931_c0), EC 1.5.1.2
   NADP + L-Proline ⇌ NADPH + 2 H+ + 1-Pyrroline-5-carboxylate  (cytosol)
   Genes: PNEC_RS07010
   KEGG R01251

6. L-Proline:NAD+ 5-oxidoreductase (rxn00929_c0), EC 1.5.1.2
   NAD + L-Proline ⇌ NADH + 2 H+ + 1-Pyrroline-5-carboxylate  (cytosol)
   Genes: PNEC_RS07010
   KEGG R01248

7. Acetyl-CoA:L-glutamate N-acetyltransferase (rxn00192_c0), EC 2.3.1.1
   Acetyl-CoA + L-Glutamate → CoA + H+ + N-Acetyl-L-glutamate  (cytosol)
   Genes: PNEC_RS03235 and PNEC_RS01005
   KEGG R00259

8. N2-Acetyl-L-ornithine:L-glutamate N-acetyltransferase (rxn01636_c0), EC 2.3.1.35
   L-Glutamate + N-Acetylornithine ⇌ Ornithine + N-Acetyl-L-glutamate  (cytosol)
   Genes: PNEC_RS01005
   KEGG R02282

9. L-ornithine carboxy-lyase (putrescine-forming) (rxn00470_c0), EC 4.1.1.17
   Ornithine + H+ → CO2 + Putrescine  (cytosol)
   Genes: PNEC_RS05655
   KEGG R00670

10. Carbamoyl-phosphate:L-ornithine carbamoyltransferase (rxn01019_c0), EC 2.1.3.3
   Ornithine + Carbamoylphosphate → Phosphate + H+ + Citrulline  (cytosol)
   Genes: PNEC_RS06860
   KEGG R01398

11. ATP:N-acetyl-L-glutamate 5-phosphotransferase (rxn01917_c0), EC 2.7.2.8
   ATP + N-Acetyl-L-glutamate ⇌ ADP + n-acetylglutamyl-phosphate  (cytosol)
   Genes: PNEC_RS08110
   KEGG R02649

12. N-acetyl-L-glutamate-5-semialdehyde:NADP+ 5-oxidoreductase (phosphrylating) (rxn02465_c0), EC 1.2.1.38
   NADPH + H+ + n-acetylglutamyl-phosphate → NADP + Phosphate + 2-Acetamido-5-oxopentanoate  (cytosol)
   Genes: PNEC_RS07450
   KEGG R03443

13. L-arginine carboxy-lyase (agmatine-forming) (rxn00405_c0), EC 4.1.1.19
   L-Arginine + H+ → CO2 + Agmatine  (cytosol)
   Genes: PNEC_RS05655
   KEGG R00566